One subsystem of EMBL GEMs Wigglesworthia glossinidia endosymbiont of Glossina morsitans morsitans Yale colony, a genome-scale metabolic model of Wigglesworthia glossinidia endosymbiont of Glossina morsitans morsitans Yale colony: 102 reactions and 83 genes.
The model file names no subsystems; reactions are grouped by the subsystem or pathway that their identifiers have in BiGG, VMH, KEGG or MetaCyc, so a group may be only a fragment of its pathway.

1. 4-amino-4-deoxychorismate synthase, EC 2.6.1.85
   Chorismate + L-Glutamine => 4-amino-4-deoxychorismate + L-Glutamate  (cytosol)
   Genes: WP_014353829.1 and WP_014353912.1

2. 4-aminobenzoate synthase, EC 4.1.3.38
   4-amino-4-deoxychorismate => 4-Aminobenzoate + H+ + Pyruvate  (cytosol)
   Genes: WP_014353897.1 or WP_081469461.1

3. Dihydropteroate synthase, EC 2.5.1.15
   4-Aminobenzoate + 6-hydroxymethyl-dihydropterin pyrophosphate => Dihydropteroate + Diphosphate  (cytosol)
   Genes: WP_014354309.1

4. Dihydrofolate synthase, EC 6.3.2.17
   ATP + Dihydropteroate + L-Glutamate => ADP + 7,8-Dihydrofolate + H+ + Phosphate  (cytosol)
   Genes: WP_014354228.1

5. Dihydrofolate reductase, EC 1.5.1.3
   7,8-Dihydrofolate + H+ + Nicotinamide adenine dinucleotide phosphate - reduced <=> Nicotinamide adenine dinucleotide phosphate + 5,6,7,8-Tetrahydrofolate  (cytosol)
   Genes: WP_014353824.1

6. 1-deoxy-D-xylulose 5-phosphate synthase, EC 2.2.1.7
   Glyceraldehyde 3-phosphate + H+ + Pyruvate => CO2 + 1-deoxy-D-xylulose 5-phosphate  (cytosol)
   Genes: WP_014354390.1

7. 1-deoxy-D-xylulose reductoisomerase, EC 1.1.1.267
   1-deoxy-D-xylulose 5-phosphate + H+ + Nicotinamide adenine dinucleotide phosphate - reduced => 2-C-methyl-D-erythritol 4-phosphate + Nicotinamide adenine dinucleotide phosphate  (cytosol)
   Genes: WP_014354148.1

8. 2-C-methyl-D-erythritol 4-phosphate cytidylyltransferase, EC 2.7.7.60
   2-C-methyl-D-erythritol 4-phosphate + CTP + H+ => 4-(cytidine 5'-diphospho)-2-C-methyl-D-erythritol + Diphosphate  (cytosol)
   Genes: WP_014354004.1

9. 4-(cytidine 5'-diphospho)-2-C-methyl-D-erythritol kinase, EC 2.7.1.148
   4-(cytidine 5'-diphospho)-2-C-methyl-D-erythritol + ATP => 2-phospho-4-(cytidine 5'-diphospho)-2-C-methyl-D-erythritol + ADP + H+  (cytosol)
   Genes: WP_081469469.1

10. 2-C-methyl-D-erythritol 2,4-cyclodiphosphate synthase, EC 4.6.1.12
   2-phospho-4-(cytidine 5'-diphospho)-2-C-methyl-D-erythritol => 2-C-methyl-D-erythritol 2,4-cyclodiphosphate + CMP  (cytosol)
   Genes: WP_014354005.1

11. 2C-methyl-D-erythritol 2,4 cyclodiphosphate dehydratase
   2-C-methyl-D-erythritol 2,4-cyclodiphosphate + Nicotinamide adenine dinucleotide - reduced => 1-hydroxy-2-methyl-2-(E)-butenyl 4-diphosphate + H2O + Nicotinamide adenine dinucleotide  (cytosol)
   Genes: WP_014353962.1

12. 1-hydroxy-2-methyl-2-(E)-butenyl 4-diphosphate reductase (dmpp), EC 1.17.1.2
   H+ + 1-hydroxy-2-methyl-2-(E)-butenyl 4-diphosphate + Nicotinamide adenine dinucleotide - reduced => Dimethylallyl diphosphate + H2O + Nicotinamide adenine dinucleotide  (cytosol)
   Genes: WP_014354053.1 or WP_014354247.1

13. Dimethylallyltranstransferase, EC 2.5.1.1
   Dimethylallyl diphosphate + Isopentenyl diphosphate => Geranyl diphosphate + Diphosphate  (cytosol)
   Genes: WP_014354389.1

14. Geranyltranstransferase, EC 2.5.1.10
   Geranyl diphosphate + Isopentenyl diphosphate => Farnesyl diphosphate + Diphosphate  (cytosol)
   Genes: WP_014354389.1

15. Heme O synthase, EC 2.5.1.-
   Farnesyl diphosphate + H2O + Protoheme => Heme O + Diphosphate  (cytosol)
   Genes: WP_041944185.1

16. Octaprenyl pyrophosphate synthase, EC 2.5.1.90
   Farnesyl diphosphate + 5 Isopentenyl diphosphate => All-trans-Octaprenyl diphosphate + 5 Diphosphate  (cytosol)
   Genes: WP_014354058.1

17. 1,4-dihydroxy-2-naphthoate octaprenyltransferase
   1,4-Dihydroxy-2-naphthoate + All-trans-Octaprenyl diphosphate => 2-Demethylmenaquinone 8 + CO2 + H+ + Diphosphate  (cytosol)

18. S-adenosylmethione:2-demethylmenaquinone methyltransferase
   2-Demethylmenaquinone 8 + S-Adenosyl-L-methionine => S-Adenosyl-L-homocysteine + H+ + Menaquinone 8  (cytosol)
   Genes: WP_014353925.1

19. Hydroxybenzoate octaprenyltransferase, EC 2.5.1.39
   4-Hydroxybenzoate + All-trans-Octaprenyl diphosphate => 3-Octaprenyl-4-hydroxybenzoate + Diphosphate  (cytosol)
   Genes: WP_081469474.1

20. Octaprenyl-hydroxybenzoate decarboxylase, EC 4.1.1.98
   3-Octaprenyl-4-hydroxybenzoate + H+ => 2-Octaprenylphenol + CO2  (cytosol)
   Genes: WP_014353927.1 or WP_014354225.1 or (WP_014353927.1 and WP_014354225.1)

21. 2-Octaprenylphenol hydroxylase
   2-Octaprenylphenol + 0.5 O2 => 2-Octaprenyl-6-hydroxyphenol  (cytosol)
   Genes: WP_014353926.1

22. Undecaprenyl diphosphate synthase, EC 2.5.1, 2.5.1.31, 2.5.1.
   Farnesyl diphosphate + 8 Isopentenyl diphosphate => 8 Diphosphate + Undecaprenyl diphosphate  (cytosol)
   Genes: WP_014354149.1

23. 1-hydroxy-2-methyl-2-(E)-butenyl 4-diphosphate reductase (ipdp), EC 1.17.1.2
   H+ + 1-hydroxy-2-methyl-2-(E)-butenyl 4-diphosphate + Nicotinamide adenine dinucleotide - reduced => H2O + Isopentenyl diphosphate + Nicotinamide adenine dinucleotide  (cytosol)
   Genes: WP_014354053.1 or WP_014354247.1

24. 2C-methyl-D-erythritol 2,4 cyclodiphosphate dehydratase
   2-C-methyl-D-erythritol 2,4-cyclodiphosphate + 2 Flavodoxin reduced + H+ => 2 Flavodoxin semi oxidized + 1-hydroxy-2-methyl-2-(E)-butenyl 4-diphosphate + H2O  (cytosol)
   Genes: WP_014353962.1 and WP_014354110.1

25. Pyridoxine 5'-phosphate synthase
   1-deoxy-D-xylulose 5-phosphate + Nicotinamide adenine dinucleotide + O-Phospho-4-hydroxy-L-threonine => CO2 + H+ + 2 H2O + Nicotinamide adenine dinucleotide - reduced + Pyridoxine 5'-phosphate + Phosphate  (cytosol)
   Genes: WP_014353821.1 and WP_014354341.1

26. Pyridoxine 5'-phosphate oxidase (anaerboic
   Nicotinamide adenine dinucleotide + Pyridoxine 5'-phosphate => H+ + Nicotinamide adenine dinucleotide - reduced + Pyridoxal 5'-phosphate  (cytosol)

27. D-alanine transaminase
   D-Alanine + Pyridoxal 5'-phosphate => Pyridoxamine 5'-phosphate + Pyruvate  (cytosol)
   Genes: WP_014354036.1

28. Hypothetical enyme, EC 3.1.3.74
   H2O + Pyridoxamine 5'-phosphate => Phosphate + Pyridoxamine  (cytosol)

29. Pyridoxamine 5'-phosphate oxidase, EC 1.4.3.5
   H2O + O2 + Pyridoxamine 5'-phosphate => Hydrogen peroxide + Ammonium + Pyridoxal 5'-phosphate  (cytosol)
   Genes: WP_014354200.1

30. Alanine transaminase
   L-Alanine + Pyridoxal 5'-phosphate => Pyridoxamine 5'-phosphate + Pyruvate  (cytosol)
   Genes: WP_014354036.1

31. Pyridoxine 5'-phosphate oxidase, EC 1.4.3.5
   O2 + Pyridoxine 5'-phosphate => Hydrogen peroxide + Pyridoxal 5'-phosphate  (cytosol)
   Genes: WP_014354200.1

32. Thiazole phosphate synthesis
   ATP + Dehydroglycine + 1-deoxy-D-xylulose 5-phosphate + H+ + IscS with bound sulfur + Nicotinamide adenine dinucleotide phosphate - reduced => 4-Methyl-5-(2-phosphoethyl)-thiazole + AMP + CO2 + 2 H2O + IscS sulfur acceptor protein + Nicotinamide adenine dinucleotide phosphate + Diphosphate  (cytosol)

33. Thiamine-phosphate diphosphorylase, EC 2.5.1.3
   2-Methyl-4-amino-5-hydroxymethylpyrimidine diphosphate + 4-Methyl-5-(2-phosphoethyl)-thiazole + H+ => Diphosphate + Thiamin monophosphate  (cytosol)
   Genes: WP_014354030.1

34. Thiamine-phosphate kinase, EC 2.7.4.16
   ATP + Thiamin monophosphate => ADP + Thiamine diphosphate  (cytosol)
   Genes: WP_014354070.1 or WP_041944133.1

35. ISC Cysteine desulfuration
   L-Cysteine + IscS sulfur acceptor protein => L-Alanine + IscS with bound sulfur  (cytosol)
   Genes: WP_014354256.1

36. Gamma-glutamylcysteine synthetase, EC 6.3.2.2
   ATP + L-Cysteine + L-Glutamate => ADP + Gamma-L-Glutamyl-L-cysteine + H+ + Phosphate  (cytosol)
   Genes: WP_014354292.1

37. Glutathione synthetase, EC 6.3.2.3
   ATP + Gamma-L-Glutamyl-L-cysteine + Glycine => ADP + Reduced glutathione + H+ + Phosphate  (cytosol)
   Genes: WP_014354369.1

38. Glutathione oxidoreductase, EC 1.8.1.7
   Oxidized glutathione + H+ + Nicotinamide adenine dinucleotide phosphate - reduced <=> 2 Reduced glutathione + Nicotinamide adenine dinucleotide phosphate  (cytosol)

39. Glutamyl-tRNA synthetase, EC 6.1.1.24
   ATP + L-Glutamate + TRNA (Glu) => AMP + L-Glutamyl-tRNA(Glu) + Diphosphate  (cytosol)
   Genes: WP_014354408.1

40. Glutamyl-tRNA reductase, EC 1.2.1.70
   L-Glutamyl-tRNA(Glu) + H+ + Nicotinamide adenine dinucleotide phosphate - reduced => L-Glutamate 1-semialdehyde + Nicotinamide adenine dinucleotide phosphate + TRNA (Glu)  (cytosol)
   Genes: WP_014354191.1

41. Glutamate-1-semialdehyde aminotransferase, EC 5.4.3.8
   L-Glutamate 1-semialdehyde <=> 5-Amino-4-oxopentanoate  (cytosol)
   Genes: WP_014353876.1

42. Porphobilinogen synthase, EC 4.2.1.24
   2 5-Amino-4-oxopentanoate => H+ + 2 H2O + Porphobilinogen  (cytosol)
   Genes: WP_014354401.1

43. Hydroxymethylbilane synthase, EC 4.3.1.8
   H2O + 4 Porphobilinogen => Hydroxymethylbilane + 4 Ammonium  (cytosol)
   Genes: WP_014354299.1

44. Uroporphyrinogen-III synthase, EC 4.2.1.75
   Hydroxymethylbilane => H2O + Uroporphyrinogen III  (cytosol)
   Genes: WP_014354298.1

45. Uroporphyrinogen decarboxylase (uroporphyrinogen III), EC 4.1.1.37
   4 H+ + Uroporphyrinogen III => 4 CO2 + Coproporphyrinogen III  (cytosol)
   Genes: WP_014354028.1

46. Coproporphyrinogen oxidase (O2 required), EC 1.3.3.3
   Coproporphyrinogen III + 2 H+ + O2 => 2 CO2 + 2 H2O + Protoporphyrinogen IX  (cytosol)
   Genes: WP_014353950.1

47. Protoporphyrinogen oxidase (aerobic), EC 1.3.3.4
   1.5 O2 + Protoporphyrinogen IX => 3 H2O + Protoporphyrin  (cytosol)
   Genes: WP_014353929.1 or WP_014354193.1

48. Ferrochelatase, EC 4.99.1.1
   Fe2+ + Protoporphyrin => 2 H+ + Protoheme  (cytosol)
   Genes: WP_041944106.1

49. Protoporphyrinogen oxidase (anaerobic), EC 1.3.3.4
   3 Fumarate + Protoporphyrinogen IX => Protoporphyrin + 3 Succinate  (cytosol)
   Genes: WP_014353929.1

50. O-Phospho-4-hydroxy-L-threonine:2-oxoglutarate aminotransferase, EC 2.6.1.52
   L-Glutamate + 2-Oxo-3-hydroxy-4-phosphobutanoate <=> 2-Oxoglutarate + O-Phospho-4-hydroxy-L-threonine  (cytosol)
   Genes: WP_014354050.1

51. S-adenosylmethione:2-demthylmenaquinole methyltransferase (menaquinone 8), EC 2.1.1.163
   2-Demethylmenaquinol 8 + S-Adenosyl-L-methionine => S-Adenosyl-L-homocysteine + H+ + Menaquinol 8  (cytosol)
   Genes: WP_014353925.1

52. 4-amino-2-methyl-5-phosphomethylpyrimidine synthetase
   5-amino-1-(5-phospho-D-ribosyl)imidazole + H2O => 4-Amino-2-methyl-5-phosphomethylpyrimidine + 2 Formate + 4 H+  (cytosol)
   Genes: WP_041944108.1

53. Phosphomethylpyrimidine kinase, EC 2.7.4.7
   4-Amino-2-methyl-5-phosphomethylpyrimidine + ATP => 2-Methyl-4-amino-5-hydroxymethylpyrimidine diphosphate + ADP  (cytosol)
   Genes: WP_014354221.1

54. 4-amino-2-methyl-5-phosphomethylpyrimidine synthetase
   5-amino-1-(5-phospho-D-ribosyl)imidazole + H2O + Nicotinamide adenine dinucleotide => 4-Amino-2-methyl-5-phosphomethylpyrimidine + 2 Formate + 3 H+ + Nicotinamide adenine dinucleotide - reduced  (cytosol)
   Genes: WP_041944108.1

55. Aspartate 1-decarboxylase, EC 4.1.1.15
   L-Aspartate + H+ => Beta-Alanine + CO2  (cytosol)

56. Pantothenate synthase, EC 6.3.2.1
   Beta-Alanine + ATP + (R)-Pantoate => AMP + H+ + (R)-Pantothenate + Diphosphate  (cytosol)
   Genes: WP_014354088.1

57. Pantothenate kinase, EC 2.7.1.33
   ATP + (R)-Pantothenate => D-4'-Phosphopantothenate + ADP + H+  (cytosol)
   Genes: WP_014354022.1

58. Phosphopantothenate-cysteine ligase, EC 6.3.2.5
   D-4'-Phosphopantothenate + CTP + L-Cysteine => N-((R)-4-Phosphopantothenoyl)-L-cysteine + CMP + H+ + Diphosphate  (cytosol)
   Genes: WP_014354135.1

59. Phosphopantothenoylcysteine decarboxylase, EC 4.1.1.36
   N-((R)-4-Phosphopantothenoyl)-L-cysteine + H+ => CO2 + Pantetheine 4'-phosphate  (cytosol)
   Genes: WP_014354135.1

60. Pantetheine-phosphate adenylyltransferase, EC 2.7.7.3
   ATP + H+ + Pantetheine 4'-phosphate => Dephospho-CoA + Diphosphate  (cytosol)
   Genes: WP_014354250.1

61. Dephospho-CoA kinase, EC 2.7.1.24
   ATP + Dephospho-CoA => ADP + Coenzyme A + H+  (cytosol)
   Genes: WP_014354345.1

62. L-aspartate oxidase
   L-Aspartate + Ubiquinone-8 => H+ + Iminoaspartate + Ubiquinol-8  (cytosol)

63. Quinolinate synthase, EC 2.5.1.72
   Dihydroxyacetone phosphate + Iminoaspartate => 2 H2O + Phosphate + Quinolinate  (cytosol)
   Genes: WP_014354375.1

64. Nicotinate-nucleotide diphosphorylase (carboxylating), EC 2.4.2.19
   2 H+ + 5-Phospho-alpha-D-ribose 1-diphosphate + Quinolinate => CO2 + Nicotinate D-ribonucleotide + Diphosphate  (cytosol)
   Genes: WP_014354215.1

65. Biotin synthase (ala-L producing)
   L-Cysteine + Dethiobiotin => L-Alanine + Biotin + 2 H+  (cytosol)
   Genes: WP_014354083.1

66. Biotin synthase, EC 2.8.1.6
   Dethiobiotin + 2 Sulfur <=> Biotin + Hydrogen sulfide  (cytosol)

67. Biotin synthase, EC 2.8.1.6
   S-Adenosyl-L-methionine + Dethiobiotin + Sulfur => Biotin + 5'-Deoxyadenosine + H+ + L-Methionine  (cytosol)
   Genes: WP_014354083.1

68. 5'-deoxyadenosine nuclosidase
   5'-Deoxyadenosine + H2O => 5'-deoxyribose + Adenine  (cytosol)

69. Chorismate pyruvate lyase, EC 4.1.3.40
   Chorismate => 4-Hydroxybenzoate + Pyruvate  (cytosol)

70. 3,4-Dihydroxy-2-butanone-4-phosphate synthase, EC 4.1.99.12
   D-Ribulose 5-phosphate => 3,4-dihydroxy-2-butanone 4-phosphate + Formate + H+  (cytosol)
   Genes: WP_014354302.1

71. Riboflavin synthase, EC 2.5.1.78
   4-(1-D-Ribitylamino)-5-aminouracil + 3,4-dihydroxy-2-butanone 4-phosphate => 6,7-Dimethyl-8-(1-D-ribityl)lumazine + 2 H2O + Phosphate  (cytosol)
   Genes: WP_014354073.1 or WP_014354204.1

72. Riboflavin synthase, EC 2.5.1.9
   2 6,7-Dimethyl-8-(1-D-ribityl)lumazine => 4-(1-D-Ribitylamino)-5-aminouracil + Riboflavin  (cytosol)
   Genes: WP_014354073.1

73. Riboflavin kinase, EC 2.7.1.26
   ATP + Riboflavin => ADP + FMN + H+  (cytosol)
   Genes: WP_014354244.1

74. FMN adenylyltransferase, EC 2.7.7.2
   ATP + FMN + H+ => Flavin adenine dinucleotide oxidized + Diphosphate  (cytosol)
   Genes: WP_014354244.1

75. Dihydroneopterin aldolase reversible, EC 4.1.2.25
   Dihydroneopterin <=> 6-hydroxymethyl dihydropterin + Glycolaldehyde  (cytosol)
   Genes: WP_050812767.1

76. 6-hydroxymethyl-dihydropterin pyrophosphokinase, EC 2.7.6.3
   6-hydroxymethyl dihydropterin + ATP => 6-hydroxymethyl-dihydropterin pyrophosphate + AMP + H+  (cytosol)
   Genes: WP_014354273.1

77. Erythrose 4-phosphate dehydrogenase, EC 1.2.1.72
   D-Erythrose 4-phosphate + H2O + Nicotinamide adenine dinucleotide <=> 4-Phospho-D-erythronate + 2 H+ + Nicotinamide adenine dinucleotide - reduced  (cytosol)
   Genes: WP_014353914.1

78. Erythronate 4-phosphate (4per) dehydrogenase, EC 1.1.1.290
   4-Phospho-D-erythronate + Nicotinamide adenine dinucleotide <=> H+ + Nicotinamide adenine dinucleotide - reduced + 2-Oxo-3-hydroxy-4-phosphobutanoate  (cytosol)
   Genes: WP_014354231.1

79. GTP cyclohydrolase I, EC 3.5.4.16
   GTP + H2O => 2-Amino-4-hydroxy-6-(erythro-1,2,3-trihydroxypropyl)dihydropteridine triphosphate + Formate + H+  (cytosol)
   Genes: WP_014354222.1

80. GTP cyclohydrolase II (25drapp), EC 3.5.4.25
   GTP + 3 H2O => 2,5-Diamino-6-(ribosylamino)-4-(3H)-pyrimidinone 5'-phosphate + Formate + 2 H+ + Diphosphate  (cytosol)
   Genes: WP_014354174.1

81. Diaminohydroxyphosphoribosylaminopryrimidine deaminase (25drapp), EC 3.5.4.26
   2,5-Diamino-6-(ribosylamino)-4-(3H)-pyrimidinone 5'-phosphate + H+ + H2O => 5-Amino-6-(5'-phosphoribosylamino)uracil + Ammonium  (cytosol)
   Genes: WP_014354074.1

82. 5-amino-6-(5-phosphoribosylamino)uracil reductase, EC 1.1.1.193
   5-Amino-6-(5'-phosphoribosylamino)uracil + H+ + Nicotinamide adenine dinucleotide phosphate - reduced => 5-Amino-6-(5'-phosphoribitylamino)uracil + Nicotinamide adenine dinucleotide phosphate  (cytosol)
   Genes: WP_014354074.1

83. Pyrimidine phosphatase, EC 3.1.3.-
   5-Amino-6-(5'-phosphoribitylamino)uracil + H2O => 4-(1-D-Ribitylamino)-5-aminouracil + Phosphate  (cytosol)

84. Lipoyl(octanoyl) transferase
   H+ + Octanoyl-ACP (n-C8:0ACP) => Acyl carrier protein + Octanoate (protein bound)  (cytosol)
   Genes: WP_014354360.1

85. Lipoate synthase
   [4Fe-4S] iron-sulfur cluster + 2 S-Adenosyl-L-methionine + H+ + Nicotinamide adenine dinucleotide + Octanoate (protein bound) => [2Fe-2S] iron-sulfur cluster + 2 5'-Deoxyadenosine + 2 Fe2+ + Lipoate (protein bound) + 2 L-Methionine + Nicotinamide adenine dinucleotide - reduced  (cytosol)
   Genes: WP_014354359.1

86. Biotin synthase
   [2Fe-2S] iron-sulfur cluster + S-Adenosyl-L-methionine + Dethiobiotin => [2Fe-1S] desulfurated iron-sulfur cluster + Biotin + 5'-Deoxyadenosine + H+ + L-Methionine  (cytosol)
   Genes: WP_014354083.1

87. SUF [2Fe-2S] regeneration
   [2Fe-1S] desulfurated iron-sulfur cluster + ATP + H2O + SufBCD scaffold complex + SufSE with bound sulfur => ADP + 5 H+ + Phosphate + SufBCD with bound [2Fe-2S] cluster + SufSE sulfur acceptor complex  (cytosol)
   Genes: WP_014354178.1 and WP_014354179.1 and WP_014354180.1 and WP_014354181.1 and WP_014354182.1

88. SUF [2Fe-2S] Synthesis II
   ATP + Flavin adenine dinucleotide reduced + 2 Fe2+ + H2O + SufBCD with bound [2Fe-2S] cluster + 2 SufSE with bound sulfur => ADP + Flavin adenine dinucleotide oxidized + 7 H+ + Phosphate + SufBCD with two bound [2Fe-2S] clusters + 2 SufSE sulfur acceptor complex  (cytosol)

89. SUF [4Fe-4S] Reduction
   Flavin adenine dinucleotide reduced + 2 H+ + SufBCD with two bound [2Fe-2S] clusters => Flavin adenine dinucleotide oxidized + SufBCD with bound [4Fe-4S] cluster  (cytosol)
   Genes: WP_014354178.1 and WP_014354179.1 and WP_014354180.1

90. SUF [4Fe-4S] Transfer
   4 H+ + SufBCD with bound [4Fe-4S] cluster => [4Fe-4S] iron-sulfur cluster + SufBCD scaffold complex  (cytosol)
   Genes: WP_014354177.1 and WP_014354178.1 and WP_014354179.1 and WP_014354180.1

91. SUF Cysteine desulfuration
   L-Cysteine + SufSE sulfur acceptor complex => L-Alanine + SufSE with bound sulfur  (cytosol)
   Genes: WP_014354181.1 and WP_014354182.1

92. SUF [2Fe-2S] Transfer
   4 H+ + SufBCD with bound [2Fe-2S] cluster => [2Fe-2S] iron-sulfur cluster + SufBCD scaffold complex  (cytosol)
   Genes: WP_014354177.1 and WP_014354178.1 and WP_014354179.1 and WP_014354180.1

93. 3-methyl-2-oxobutanoate hydroxymethyltransferase, EC 2.1.2.11
   3-Methyl-2-oxobutanoate + H2O + 5,10-Methylenetetrahydrofolate => 2-Dehydropantoate + 5,6,7,8-Tetrahydrofolate  (cytosol)
   Genes: WP_014354087.1

94. 2-dehydropantoate 2-reductase, EC 1.1.1.169
   2-Dehydropantoate + H+ + Nicotinamide adenine dinucleotide phosphate - reduced => Nicotinamide adenine dinucleotide phosphate + (R)-Pantoate  (cytosol)
   Genes: WP_014354388.1

95. NAD diphosphatase, EC 3.6.1.9
   H2O + Nicotinamide adenine dinucleotide => AMP + 2 H+ + NMN  (cytosol)
   Genes: WP_014354100.1

96. Nicotinamide-nucleotide adenylyltransferase, EC 2.7.7.18
   ATP + H+ + NMN => Nicotinamide adenine dinucleotide + Diphosphate  (cytosol)
   Genes: WP_014354364.1

97. NAD kinase, EC 2.7.1.23
   ATP + Nicotinamide adenine dinucleotide => ADP + H+ + Nicotinamide adenine dinucleotide phosphate  (cytosol)
   Genes: WP_014353915.1

98. NAD synthase (nh3), EC 6.3.1.5
   ATP + Deamino-NAD+ + Ammonium => AMP + H+ + Nicotinamide adenine dinucleotide + Diphosphate  (cytosol)
   Genes: WP_014354195.1

99. Naphthoate synthase, EC 4.1.3.36
   O-Succinylbenzoyl-CoA => Coenzyme A + 1,4-Dihydroxy-2-naphthoate  (cytosol)

100. Pyridoxal kinase, EC 2.7.1.35
   ATP + Pyridoxal => ADP + H+ + Pyridoxal 5'-phosphate  (cytosol)

101. Ribosylnicotinamide kinase, EC 2.7.1.22
   ATP + N Ribosylnicotinamide C11H15N2O5 => ADP + H+ + NMN  (cytosol)

102. Tyrosine lyase, EC 4.1.99.19
   S-Adenosyl-L-methionine + Nicotinamide adenine dinucleotide phosphate - reduced + L-Tyrosine => P-Cresol + 5'-Deoxyadenosine + Dehydroglycine + H+ + L-Methionine + Nicotinamide adenine dinucleotide phosphate  (cytosol)
   Genes: WP_014354032.1

Subsystem: Cofactor and Prosthetic Group Biosynthesis